One subsystem of SRR9220605.asm1 (Gibbons-Lab/2021_microbiome_course_data), a genome-scale metabolic model of an organism or community that the file does not name: 196 reactions and 206 genes.
The model file names no subsystems; reactions are grouped by the subsystem or pathway that their identifiers have in BiGG, VMH, KEGG or MetaCyc, so a group may be only a fragment of its pathway.

- (S)-Propane-1,2-diol [extracellular space] <=> (S)-Propane-1,2-diol [cytosol]. S-Propane-1,2-diol facilitated transport, encoded by k141_191_30.
- H+ + L-Lactaldehyde + NADH <=> (S)-Propane-1,2-diol + NAD+ in the cytosol. Lacaldehyde reductase (S-propane-1,2-diol forming) (EC 1.1.1.77), encoded by k141_132_218 or k141_191_57 or k141_254_19 or k141_393_228.
- 3-Hydroxypropanal + H+ + NADPH <=> 1,3-Propanediol + NADP+ in the cytosol. 1,3-propanediol dehydrogenase, encoded by k141_216_17.
- 2-Dehydro-D-gluconate + H+ + NADH => D-Gluconate + NAD+ in the cytosol. 2-dehydro-D-gluconate reductase (NADH), encoded by k141_393_19.
- D-Gluconate + NAD+ <=> 5-Dehydro-D-gluconate + H+ + NADH in the cytosol. 5-keto-D-gluconate 5-reductase, encoded by k141_53_324 or k141_93_185.
- 5-Dehydro-D-gluconate + H+ + NADPH => D-Gluconate + NADP+ in the cytosol. 5-dehydro-D-gluconate reductase (EC 1.1.1.69), encoded by k141_324_197 or k141_53_324 or k141_53_755.
- ATP + D-Gluconate => 6-Phospho-D-gluconate + ADP + H+ in the cytosol. Gluconokinase (EC 2.7.1.12), encoded by k141_152_64 or k141_80_42.
- 6-Phospho-D-gluconate + H2O => D-Gluconate + Phosphate in the cytosol. Phosphogluconate phosphatase, encoded by k141_393_242 or k141_93_45.
- 5-Dehydro-D-gluconate + H+ + NADH <=> L-Idonate + NAD+ in the cytosol. L-idonate 5-dehydrogenase (EC 1.1.1.264, 1.1.1.366), no gene assigned.
- 2-Dehydro-D-gluconate + H+ + NADPH => D-Gluconate + NADP+ in the cytosol. 2-dehydro-D-gluconate reductase (NADPH) (EC 1.1.1.215), encoded by k141_393_19.
- 2-Hydroxyhepta-2-4-dienedioate + H2O => 2,4-Dihydroxyhept-2-enedioate in the cytosol. 2hh24dd hydratase, encoded by k141_237_63.
- 2,4-Dihydroxyhept-2-enedioate => Pyruvate + Succinic semialdehyde in the cytosol. 2,4-dihydroxyhept-2-ene-1,7-dioic acid aldolase (EC 4.1.2.52), encoded by k141_237_64.
- 2-dehydro-3-deoxy-D-arabinonate <=> Glycolaldehyde + Pyruvate in the cytosol. 2-dehydro-3-deoxy-D-arabinonate Aldolase, encoded by k141_141_20.
- 2-Dehydro-3-deoxy-D-galactonate 6-phosphate <=> Glyceraldehyde 3-phosphate + Pyruvate in the cytosol. 2-dehydro-3-deoxy-6-phosphogalactonate aldolase (EC 4.1.2.21, 4.1.2.55), encoded by k141_393_224.
- Glyceraldehyde 3-phosphate + H2O => D-Glyceraldehyde + Phosphate in the cytosol. Glyceraldehyde-3-phosphate phosphatase, encoded by k141_53_756.
- D-Glyceraldehyde + H+ + NADH <=> Glycerol + NAD+ in the cytosol. Alcohol dehydrogenase (glycerol) (EC 1.1.1.21, 1.1.1.72), encoded by k141_132_218 or k141_132_88 or k141_191_57 or k141_216_17 or k141_259_43 or k141_260_154 or k141_80_29.
- Glycerol + NAD+ => Dihydroxyacetone + H+ + NADH in the cytosol. Glycerol dehydrogenase (EC 1.1.1.6), encoded by k141_191_15.
- Dihydroxyacetone + Phosphoenolpyruvate => Dihydroxyacetone phosphate + Pyruvate in the cytosol. Dihydroxyacetone phosphotransferase (EC 2.7.1.121), encoded by k141_260_116 or (k141_260_116 and k141_53_33) or (k141_260_116 and k141_53_33 and k141_53_34).
- Dihydroxyacetone phosphate + H2O => Dihydroxyacetone + Phosphate in the cytosol. Alkaline phosphatase (EC 3.1.3.1, 3.1.3.2), encoded by k141_93_45.
- L-Fuculose 1-phosphate <=> Dihydroxyacetone phosphate + L-Lactaldehyde in the cytosol. L-fuculose 1-phosphate aldolase (EC 4.1.2.17), encoded by k141_232_62 or k141_324_28.
- Glycerol 3-phosphate + NADP+ <=> Dihydroxyacetone phosphate + H+ + NADPH in the cytosol. Glycerol-3-phosphate dehydrogenase (NADP) (EC 1.1.1.94), encoded by k141_393_78.
- L-Rhamnulose 1-phosphate <=> Dihydroxyacetone phosphate + L-Lactaldehyde in the cytosol. Rhamnulose-1-phosphate aldolase (EC 4.1.2.19), encoded by k141_191_50 or k141_191_52.
- D-Tagatose 1,6-biphosphate <=> Dihydroxyacetone phosphate + Glyceraldehyde 3-phosphate in the cytosol. Tagatose-bisphosphate aldolase (EC 4.1.2.40), encoded by k141_260_41 or k141_53_97 or (k141_260_34 and k141_260_41) or (k141_260_41 and k141_53_102).
- H2O + L-Lactaldehyde + NAD+ => 2 H+ + L-Lactate + NADH in the cytosol. Lactaldehyde dehydrogenase (EC 1.2.1.22), encoded by k141_324_238 or k141_390_147 or k141_390_99 or k141_53_737 or k141_80_29.
- H+ + L-Lactaldehyde + NADPH => (S)-Propane-1,2-diol + NADP+ in the cytosol. Lacaldehyde reductase (S-propane-1,2-diol forming), encoded by k141_260_115.
- Methylisocitrate <=> Pyruvate + Succinate in the cytosol. Methylisocitrate lyase (EC 4.1.3.30), encoded by k141_218_2.
- ATP + Glycerol => ADP + Glycerol 3-phosphate + H+ in the cytosol. Glycerol kinase (EC 2.7.1.30), encoded by k141_191_31.
- Glycerol 3-phosphate + H2O => Glycerol + Phosphate in the cytosol. Glycerol-3-phosphatase (EC 3.1.3.2, 3.1.3.21), encoded by k141_371_47 or k141_390_14.
- 3-(3-hydroxy-phenyl)propionate + H+ + NADH + O2 => 3-(2,3-Dihydroxyphenyl)propanoate + H2O + NAD+ in the cytosol. 3-(3-hydroxy-phenyl)propionate hydroxylase (EC 1.14.13.127), no gene assigned.
- 3-(2,3-Dihydroxyphenyl)propanoate + O2 => H+ + 2-Hydroxy-6-oxonona-2,4-diene-1,9-dioate in the cytosol. 2,3-dihydroxypheylpropionate 1,2-dioxygenase (EC 1.13.11.16), no gene assigned.
- H2O + 2-Hydroxy-6-oxonona-2,4-diene-1,9-dioate => H+ + 2-Oxopent-4-enoate + Succinate in the cytosol. 2-hydroxy-6-ketonona-2,4-dienedioic acid hydrolase (EC 3.7.1.14), no gene assigned.
- H2O + 2-Oxopent-4-enoate => 4-Hydroxy-2-oxopentanoate in the cytosol. 2-oxopent-4-enoate hydratase (EC 4.2.1.80), encoded by k141_237_63.
- 4-Hydroxy-2-oxopentanoate => Acetaldehyde + Pyruvate in the cytosol. 4-hydroxy-2-oxopentanoate aldolase (EC 4.1.2.n4, 4.1.3.39), encoded by k141_63_124.
- Acetaldehyde + H2O + NAD+ => Acetate + 2 H+ + NADH in the cytosol. Aldehyde dehydrogenase (acetaldehyde, NAD) (EC 1.2.1.3, 1.2.1.5), encoded by k141_216_95 or k141_237_76 or k141_324_238 or k141_390_147 or k141_390_99 or k141_53_737 or k141_80_29.
- Acetaldehyde + H2O + NADP+ => Acetate + 2 H+ + NADPH in the cytosol. Aldehyde dehydrogenase (acetaldehyde, NADP) (EC 1.2.1.-, 1.2.1.4, 1.2.1.5), encoded by k141_216_17 or k141_216_95 or k141_237_76 or k141_260_115 or k141_324_143 or k141_324_238 or k141_80_29 or k141_93_207.
- 1,4-alpha-D-glucan => Maltohexaose in the cytosol. Alpha-amylase, encoded by k141_53_485.
- Maltose + Maltohexaose => D-Glucose + Maltoheptaose in the cytosol. Amylomaltase (maltohexaose) (EC 2.4.1.25), encoded by k141_152_79.
- D-Glucose <=> D-Fructose in the cytosol. Xylose isomerase (EC 5.3.1.5), encoded by k141_80_41.
- ATP + D-Fructose => ADP + D-Fructose 6-phosphate + H+ in the cytosol. Hexokinase (D-fructose:ATP) (EC 2.7.1.1, 2.7.1.4), encoded by k141_110_14 or k141_132_109 or k141_155_1 or k141_325_75 or k141_393_17.
- D-Fructose 6-phosphate + H2O => D-Fructose + Phosphate in the cytosol. D-fructose 6-phosphate phosphatase, encoded by k141_371_47 or k141_393_227 or k141_393_40 or k141_53_164 or k141_93_45.
- D-Mannitol 1-phosphate + NAD+ <=> D-Fructose 6-phosphate + H+ + NADH in the cytosol. Mannitol-1-phosphate 5-dehydrogenase (EC 1.1.1.17), encoded by k141_80_23.
- D-Mannose 6-phosphate <=> D-Fructose 6-phosphate in the cytosol. Mannose-6-phosphate isomerase (EC 5.3.1.8), encoded by k141_303_69 or k141_53_389.
- NAD+ + D-Sorbitol 6-phosphate <=> D-Fructose 6-phosphate + H+ + NADH in the cytosol. Sorbitol-6-phosphate dehydrogenase (EC 1.1.1.140), encoded by k141_93_59.
- H2O + Maltoheptaose => D-Glucose + Maltohexaose in the cytosol. Maltodextrin glucosidase (maltoheptaose) (EC 3.2.1.20), encoded by k141_141_2 or k141_324_1 or k141_371_43.
- H2O + Maltohexaose => D-Glucose + Maltopentaose in the cytosol. Maltodextrin glucosidase (maltohexaose) (EC 3.2.1.20), encoded by k141_141_2 or k141_324_1 or k141_371_43.
- Maltose + Maltopentaose => D-Glucose + Maltohexaose in the cytosol. Amylomaltase (maltopentaose) (EC 2.4.1.25), encoded by k141_152_79.
- Maltohexaose + Phosphate <=> D-Glucose 1-phosphate + Maltopentaose in the cytosol. Maltodextrin phosphorylase (maltohexaose) (EC 2.4.1.1), encoded by k141_152_78.
- Maltopentaose + Phosphate <=> D-Glucose 1-phosphate + Maltotetraose in the cytosol. Maltodextrin phosphorylase (maltopentaose) (EC 2.4.1.1), encoded by k141_152_78.
- Maltoheptaose + Phosphate <=> D-Glucose 1-phosphate + Maltohexaose in the cytosol. Maltodextrin phosphorylase (maltoheptaose) (EC 2.4.1.1), encoded by k141_152_78.
- D-Glucose 1-phosphate <=> D-Glucose 6-phosphate in the cytosol. Phosphoglucomutase (EC 5.4.2.2, 5.4.2.5, 5.4.2.8), encoded by k141_259_122 or k141_260_73 or k141_390_1 or k141_393_242 or k141_393_82 or k141_53_390 or k141_93_45.
- D-Glucose 6-phosphate + UDPglucose => H+ + Alpha,alpha'-Trehalose 6-phosphate + UDP in the cytosol. Alpha,alpha-trehalose-phosphate synthase (UDP-forming) (EC 2.4.1.15), encoded by k141_132_240.
- H2O + Alpha,alpha'-Trehalose 6-phosphate => D-Glucose 6-phosphate + D-Glucose in the cytosol. Trehalose-6-phosphate hydrolase (EC 3.2.1.122, 3.2.1.93), encoded by k141_141_2.
- H2O + Alpha,alpha'-Trehalose 6-phosphate => Phosphate + Trehalose in the cytosol. Trehalose-phosphatase (EC 3.1.3.12), encoded by k141_132_239 or k141_132_240 or k141_259_121 or k141_260_25.
- Trehalose <=> Maltose in the cytosol. Maltose trehalose isomerase (EC 5.4.99.16), encoded by k141_93_201.
- Maltose + Maltotriose => D-Glucose + Maltotetraose in the cytosol. Amylomaltase (maltotriose) (EC 2.4.1.25), encoded by k141_152_79.
- Maltose + Maltotetraose => D-Glucose + Maltopentaose in the cytosol. Amylomaltase (maltotetraose) (EC 2.4.1.25), encoded by k141_152_79.
- H2O + Maltopentaose => D-Glucose + Maltotetraose in the cytosol. Maltodextrin glucosidase (maltopentaose) (EC 3.2.1.20, 3.2.1.74), encoded by k141_141_2 or k141_324_1 or k141_371_43.
- H2O + Maltotetraose => D-Glucose + Maltotriose in the cytosol. Maltodextrin glucosidase (maltotetraose), encoded by k141_141_2 or k141_324_1 or k141_371_43.
- H2O + Maltotriose => D-Glucose + Maltose in the cytosol. Maltodextrin glucosidase (maltotriose) (EC 3.2.1.20), encoded by k141_141_2 or k141_324_1 or k141_371_43.
- Maltotetraose => Maltosyltrehalose in the cytosol. Maltooligosyltrehalose synthase (maltotetraose), encoded by k141_132_127.
- H2O + Maltosyltrehalose => Maltose + Trehalose in the cytosol. Maltooligosyltrehalose trehalohydrolase (maltosyltrehalose), encoded by k141_132_126.
- H2O + Trehalose => 2 D-Glucose in the cytosol. Alpha,alpha-trehalase (EC 3.2.1.28), encoded by k141_132_432 or k141_155_13.
- Phosphate + Trehalose => D-Glucose 1-phosphate + D-Glucose in the cytosol. TREP, encoded by k141_259_121.
- Alpha-D-Galactose 1-phosphate + UDPglucose <=> D-Glucose 1-phosphate + UDPgalactose in the cytosol. UDPglucose--hexose-1-phosphate uridylyltransferase (EC 2.7.7.12), encoded by k141_3_25.
- UDPglucose <=> UDPgalactose in the cytosol. UDPglucose 4-epimerase (EC 5.1.3.2), encoded by k141_3_24 or k141_53_407.
- Maltopentaose => Maltotriosyltrehalose in the cytosol. Maltooligosyltrehalose synthase (maltopentaose), encoded by k141_132_127.
- H2O + Maltotriosyltrehalose => Maltotriose + Trehalose in the cytosol. Maltooligosyltrehalose trehalohydrolase (maltotriosyltrehalose), encoded by k141_132_126.
- Maltohexaose => Maltotetraosyltrehalose in the cytosol. Maltooligosyltrehalose synthase (maltohexaose), encoded by k141_132_127.
- H2O + Maltotetraosyltrehalose => Maltotetraose + Trehalose in the cytosol. Maltooligosyltrehalose trehalohydrolase (maltotetraosyltrehalose), encoded by k141_132_126.
- Maltoheptaose => Maltopentaosyltrehalose in the cytosol. Maltooligosyltrehalose synthase (maltoheptaose), encoded by k141_132_127.
- H2O + Maltopentaosyltrehalose => Maltopentaose + Trehalose in the cytosol. Maltooligosyltrehalose trehalohydrolase (maltopentaosyltrehalose), encoded by k141_132_126.
- 1,4-alpha-D-glucan => Maltohexaose in the periplasm. Alpha-amylase (periplasm), encoded by k141_80_35.
- Arbutin 6-phosphate + H2O => D-Glucose 6-phosphate + Hydroquinone in the cytosol. Arbutin 6-phosphate glucohydrolase (EC 3.2.1.86), encoded by k141_216_122 or k141_330_11 or k141_53_749 or k141_93_71 or (k141_330_11 and k141_53_749).
- N-acetylmuramate 6-phosphate + H2O => N-Acetyl-D-glucosamine 6-phosphate + D-Lactate in the cytosol. N-acetylmuramate 6-phosphate hydrolase (EC 4.2.1.126), encoded by k141_330_83.
- N-Acetyl-D-glucosamine 6-phosphate + H2O => Acetate + D-Glucosamine 6-phosphate in the cytosol. N-acetylglucosamine-6-phosphate deacetylase (EC 3.5.1.25), encoded by k141_260_39 or k141_390_12.
- D-Glucosamine 6-phosphate + H2O => D-Fructose 6-phosphate + Ammonium in the cytosol. Glucosamine-6-phosphate deaminase (EC 3.5.99.6), encoded by k141_390_11.
- N-Acetyl-D-mannosamine 6-phosphate <=> N-Acetyl-D-glucosamine 6-phosphate in the cytosol. N-acetylmannosamine 6-phosphate epimerase (EC 5.1.3.9), encoded by k141_93_119.
- Adenosine + H2O => Adenine + D-Ribose in the cytosol. Adenosine hydrolase (EC 3.2.2.1, 3.2.2.7, 3.2.2.8), encoded by k141_390_26.
- ATP + D-Ribose => ADP + H+ + Alpha-D-Ribose 5-phosphate in the cytosol. Ribokinase (EC 2.7.1.15), encoded by k141_132_109 or k141_191_82 or k141_393_271.
- Alpha-D-Ribose 1-phosphate <=> Alpha-D-Ribose 5-phosphate in the cytosol. Phosphopentomutase (EC 5.4.2.2, 5.4.2.7), encoded by k141_237_27 or k141_260_73 or k141_53_390.
- H2O + Alpha-D-Ribose 5-phosphate => Phosphate + D-Ribose in the cytosol. Ribose 5-phosphate phosphatase, encoded by k141_371_47 or k141_390_14 or k141_393_227 or k141_53_164 or k141_93_45.
- Butanol + NAD+ <=> Butanal + H+ + NADH in the cytosol. Alcohol dehydrogenase (butanol) (EC 1.1.1.-), encoded by k141_191_57 or k141_259_43.
- Butanal + H2O + NAD+ => Butyrate (n-C4:0) + 2 H+ + NADH in the cytosol. Aldehyde dehydrogenase (butanal, NAD), encoded by k141_390_147 or k141_53_737.
- H2O + NAD+ + Phenylacetaldehyde <=> 2 H+ + NADH + Phenylacetic acid in the cytosol. Aldehyde dehydrogenase (phenylacetaldehyde, NAD) (EC 1.2.1.39, 1.2.1.5), encoded by k141_237_60 or k141_324_238 or k141_390_147 or k141_80_29.
- ATP + CoA + Phenylacetic acid => AMP + Phenylacetyl-CoA + Diphosphate in the cytosol. Phenylacetate-CoA ligase (EC 6.2.1.30), encoded by k141_390_130.
- H+ + NADPH + O2 + Phenylacetyl-CoA => H2O + NADP+ + Ring 1,2-epoxyphenylacetyl-CoA in the cytosol. Ring 1,2-phenylacetyl-CoA epoxidase (NADPH), encoded by k141_390_136 and k141_390_137 and k141_390_138 and k141_390_139 and k141_390_140.
- Ring 1,2-epoxyphenylacetyl-CoA <=> 2-oxepin-2(3H)-ylideneacetyl-CoA in the cytosol. Ring 1,2-epoxyphenylacetyl-CoA isomerase (oxepin-CoA forming), encoded by k141_390_134.
- 2-oxepin-2(3H)-ylideneacetyl-CoA + 2 H2O + NADP+ => 3-oxo-5,6-dehydrosuberyl-CoA + 2 H+ + NADPH in the cytosol. Oxepin-CoA hydrolase/ 3-oxo-5,6-dehydrosuberyl-CoA semialdehyde dehydrogenase (NADP+), encoded by k141_390_141.
- 3-oxo-5,6-dehydrosuberyl-CoA + CoA => 2,3-dehydroadipyl-CoA + Acetyl-CoA in the cytosol. 3-oxo-5,6-dehydrosuberyl-CoA thiolase (EC 2.3.1.223), encoded by k141_390_131 and k141_390_134.
- 2,3-dehydroadipyl-CoA + H2O <=> (3S)-3-Hydroxyadipyl-CoA in the cytosol. 2,3-dehydroadipyl-CoA hydratase (EC 4.2.1.17), encoded by k141_390_135 or k141_53_119 or k141_80_48.
- (3S)-3-Hydroxyadipyl-CoA + NAD+ <=> H+ + NADH + 3-Oxoadipyl-CoA in the cytosol. 3-hydroxyadipyl-CoA dehydrogenase (NAD+) (EC 1.1.1.157, 1.1.1.35), encoded by k141_390_133.
- H2O + Phenylacetyl-CoA => CoA + H+ + Phenylacetic acid in the cytosol. Phenylacetyl-CoA thioesterase, encoded by k141_390_132.
- H2O + NADP+ + Propanal => 2 H+ + NADPH + Propionate (n-C3:0) in the cytosol. Aldehyde dehydrogenase (propanal, NADP), encoded by k141_216_17 or k141_260_115 or k141_80_29.
- ATP + CoA + Propionate (n-C3:0) => ADP + Phosphate + Propanoyl-CoA in the cytosol. Acetate-CoA ligase (ADP-forming) (EC 6.2.1.13), encoded by k141_110_7.
- H2O + Oxaloacetate + Propanoyl-CoA => 2-Methylcitrate + CoA + H+ in the cytosol. 2-methylcitrate synthase (EC 2.3.3.5), encoded by k141_3_56.
- 2-Methylcitrate => Cis-2-Methylaconitate + H2O in the cytosol. 2-methylcitrate dehydratase (EC 4.2.1.79), no gene assigned.
- Cis-2-Methylaconitate + H2O <=> Methylisocitrate in the cytosol. 2-methylisocitrate dehydratase (EC 4.2.1.99), encoded by k141_259_87 or k141_63_80.
- NADP+ + Propanoyl-CoA <=> H+ + NADPH + Propenoyl-CoA in the cytosol. Propanoyl-CoA:NADP+ 2-oxidoreductase (EC 1.3.1.-, 1.3.1.84), encoded by k141_260_154.
- Phosphate + Propanoyl-CoA => CoA + Propanoyl phosphate in the cytosol. Phosphate acetyltransferase (EC 2.3.1.222, 2.3.1.8), encoded by k141_53_160 or k141_53_19.
- ADP + Propanoyl phosphate <=> ATP + Propionate (n-C3:0) in the cytosol. Propionate kinase (EC 2.7.2.15), encoded by k141_132_239 or k141_260_25 or k141_53_161.
- Allantoate + 2 H2O + 2 H+ => CO2 + 2 Ammonium + (-)-Ureidoglycolate in the cytosol. Allantoate amidohydrolase (EC 3.5.3.9), no gene assigned.
- D-Altronate => 2-Dehydro-3-deoxy-D-gluconate + H2O in the cytosol. Altronate hydrolase (EC 4.2.1.7), encoded by k141_260_6.
- 2-Dehydro-3-deoxy-D-gluconate + ATP => 2-Dehydro-3-deoxy-D-gluconate 6-phosphate + ADP + H+ in the cytosol. 2-dehydro-3-deoxygluconokinase (EC 2.7.1.178, 2.7.1.45), encoded by k141_155_1 or k141_393_17.
- N-Acetyl-D-mannosamine + ATP => N-Acetyl-D-mannosamine 6-phosphate + ADP + H+ in the cytosol. N-acetyl-D-mannosamine kinase (EC 2.7.1.60), encoded by k141_53_616.
- D Arabinose <=> D-Ribulose in the cytosol. L-fucose isomerase (EC 5.3.1.3), encoded by k141_324_34.
- L-Arabinose <=> L-Ribulose in the cytosol. L-arabinose isomerase (EC 5.3.1.4, 5.3.1.5), encoded by k141_63_138.
- ATP + L-Ribulose => ADP + H+ + L-Ribulose 5-phosphate in the cytosol. L-ribulokinase (L-ribulose) (EC 2.7.1.16), encoded by k141_63_137.
- L-Ribulose 5-phosphate <=> D-Xylulose 5-phosphate in the cytosol. L-ribulose-phosphate 4-epimerase (EC 5.1.3.4), encoded by k141_211_42 or k141_232_62 or k141_63_139.
- L-Arginine + H2O => L-Citrulline + Ammonium in the cytosol. Arginine deiminase (EC 3.5.3.6), encoded by k141_141_18.
- L-ascorbate-6-phosphate + H2O => 3-keto-L-gulonate-6-phosphate + H+ in the cytosol. L-ascorbate 6-phosphate lactonase (EC 3.1.1.-), encoded by k141_232_56.
- 3-keto-L-gulonate-6-phosphate + H+ => CO2 + L-Xylulose 5-phosphate in the cytosol. 3-keto-L-gulonate 6-phosphate decarboxylase (EC 4.1.1.85), encoded by k141_232_60.
- L-Xylulose 5-phosphate => L-Ribulose 5-phosphate in the cytosol. L-xylulose 5-phosphate 3-epimerase (EC 5.-.-.-, 5.1.3.22), encoded by k141_232_61.
- 6-Phospho-beta-D-glucosyl-(1,4)-D-glucose + H2O => D-Glucose 6-phosphate + D-Glucose in the cytosol. 6-phospho-beta-glucosidase, encoded by k141_216_122 or k141_330_11 or k141_371_38 or k141_53_749 or k141_93_71.
- Cyclic diguanosine monophosphate + H2O => 5-Phosphoguanylyl(3->5)guanosine + H+ in the cytosol. 3,5-cyclic-nucleotide phosphodiesterase, encoded by k141_155_2 or k141_259_98 or k141_260_167 or k141_325_78 or k141_330_16 or k141_357_12 or k141_53_293 or k141_53_363.
- Cytidine + H2O => Cytosine + D-Ribose in the cytosol. Cytidine hydrolase (EC 3.2.2.3, 3.2.2.8), encoded by k141_390_26.
- 2,3-diaminopropionate + H2O + H+ => 2 Ammonium + Pyruvate in the cytosol. 2,3-diaminopropionate amonnia lyase (EC 4.3.1.15), no gene assigned.
- Diacetylchitobiose-6-phosphate + H2O => N-Acetyl-D-glucosamine 6-phosphate + N-Acetyl-D-glucosamine in the cytosol. Diacetylchitobiose-6-phosphate hydrolase, encoded by k141_53_749 or k141_53_750.
- 2,5-diketo-D-gluconate + H+ + NADPH => 2-Dehydro-L-gulonate + NADP+ in the cytosol. 2,5-diketo-D-gluconate reductase, encoded by k141_216_16 or k141_325_1.
- 2-Dehydro-L-gulonate + H+ + NADH => D-Gluconate + NAD+ in the cytosol. 2-Dehydro-L-gulonate reductase to gluconate (NADH), encoded by k141_393_19.
- 2-Dehydro-L-gulonate + H+ + NADPH => D-Gluconate + NADP+ in the cytosol. 2-Dehydro-L-gulonate reductase to gluconate (NADPH), encoded by k141_393_19.
- 2-Dehydro-L-gulonate + H+ + NADH => L-Idonate + NAD+ in the cytosol. 2-dehydro-L-gulonate reductase (NADH), encoded by k141_393_19.
- 2-Dehydro-L-gulonate + H+ + NADPH => L-Idonate + NADP+ in the cytosol. 2-dehydro-L-gulonate reductase (NADPH), encoded by k141_393_19.
- 2,5-diketo-D-gluconate + H+ + NADH => 5-Dehydro-D-gluconate + NAD+ in the cytosol. 2,5-diketo-D-gluconate reductase (NADH), encoded by k141_393_19.
- 2,5-diketo-D-gluconate + H+ + NADPH => 5-Dehydro-D-gluconate + NADP+ in the cytosol. 2,5-diketo-D-gluconate reductase (NADPH) (EC 1.1.1.215), encoded by k141_393_19.
- ATP + Deoxyribose => 2-Deoxy-D-ribose 5-phosphate + ADP + H+ in the cytosol. Deoxyribokinase (EC 2.7.1.15), encoded by k141_132_109 or k141_393_271.
- 2-Deoxy-D-ribose 5-phosphate => Acetaldehyde + Glyceraldehyde 3-phosphate in the cytosol. Deoxyribose-phosphate aldolase (EC 4.1.2.4), encoded by k141_237_29.
- 2-Deoxy-D-ribose 1-phosphate <=> 2-Deoxy-D-ribose 5-phosphate in the cytosol. Phosphopentomutase 2 (deoxyribose) (EC 5.4.2.7), encoded by k141_237_27.
- D-tartrate => H2O + Oxaloacetate in the cytosol. D(-)-tartrate dehydratase (EC 4.2.1.81), encoded by k141_303_70 or k141_53_451 or k141_93_114.
- D-Xylonate <=> 2-dehydro-3-deoxy-D-arabinonate + H2O in the cytosol. D-xylonate dehydratase, encoded by k141_141_21.
- D-Fructose 1-phosphate + H2O => D-Fructose + Phosphate in the cytosol. D-fructose 1-phosphate phosphatase, encoded by k141_371_47 or k141_393_227 or k141_53_164 or k141_93_45.
- L-Fucose <=> L-fuculose in the cytosol. L-fucose isomerase (EC 5.3.1.3), encoded by k141_324_34.
- ATP + L-fuculose => ADP + L-Fuculose 1-phosphate + H+ in the cytosol. L-fuculokinase (EC 2.7.1.51), encoded by k141_324_35.
- H2O + Sucrose 6-phosphate => D-Fructose + D-Glucose 6-phosphate in the cytosol. Beta-fructofuranosidase (EC 3.2.1.26), encoded by k141_132_112.
- ATP + D-Fructose 1-phosphate => ADP + D-Fructose 1,6-bisphosphate + H+ in the cytosol. Fructose-1-phosphate kinase (EC 2.7.1.56), encoded by k141_53_303 or k141_53_94 or k141_53_96.
- Glycerol 2-phosphate + H2O => Glycerol + Phosphate in the cytosol. Glycerol-2-phosphate phosphatase (EC 3.1.3.19), encoded by k141_330_66.
- Glycerol 2-phosphate + H2O => Glycerol + Phosphate in the periplasm. Glycerol 2-phosphate phosphatase (periplasmic) (EC 3.1.3.19), encoded by k141_254_13.
- D-Galactarate => 5-Dehydro-4-deoxy-D-glucarate + H2O in the cytosol. Galactarate dehydratase (EC 4.2.1.42), encoded by k141_260_32 or k141_390_177.
- 5-Dehydro-4-deoxy-D-glucarate => 2-Hydroxy-3-oxopropanoate + Pyruvate in the cytosol. 5-dehydro-4-deoxyglucarate aldolase (EC 4.1.2.20), encoded by k141_260_31.
- 2-Hydroxy-3-oxopropanoate + H+ + NADH <=> (R)-Glycerate + NAD+ in the cytosol. Tartronate semialdehyde reductase (EC 1.1.1.60), encoded by k141_260_30.
- L-Galactonate + NAD+ => H+ + NADH + D-Tagaturonate in the cytosol. L-galactonate oxidoreductase (EC 1.1.1.), encoded by k141_390_176.
- D-Galacturonate <=> D-Tagaturonate in the cytosol. Glucuronate isomerase (D-galacturonate) (EC 5.3.1.12), encoded by k141_260_7.
- D-Altronate + NAD+ <=> H+ + NADH + D-Tagaturonate in the cytosol. Tagaturonate reductase (EC 1.1.1.58), encoded by k141_132_168.
- D-Galactonate => 2-Dehydro-3-deoxy-D-galactonate + H2O in the cytosol. Galactonate dehydratase (EC 4.2.1.140, 4.2.1.6), encoded by k141_393_223.
- 2-Dehydro-3-deoxy-D-galactonate + ATP => 2-Dehydro-3-deoxy-D-galactonate 6-phosphate + ADP + H+ in the cytosol. 2-dehydro-3-deoxygalactonokinase (EC 2.7.1.178, 2.7.1.58), encoded by k141_393_225.
- Beta D-Galactose => D-Galactose in the periplasm. Aldose-1-epimerase (EC 5.1.3.3), encoded by k141_3_27.
- H2O + Melibiose => D-Galactose + D-Glucose in the cytosol. A-galactosidase (melibiose) (EC 3.2.1.22), encoded by k141_324_1 or k141_371_43 or k141_53_749.
- ATP + D-Galactose <=> ADP + Alpha-D-Galactose 1-phosphate + H+ in the cytosol. Galactokinase (EC 2.7.1.6), encoded by k141_3_26 or k141_53_393.
- Gamma-glutamyl-gamma-butyraldehyde + H2O + NADP+ <=> Gamma-glutamyl-gamma aminobutyric acid + 2 H+ + NADPH in the cytosol. Gamma-glutamyl-gamma aminobutyric acid dehydrogenase (EC 1.2.1.-), encoded by k141_390_147 or k141_53_737.
- D-Glucarate => 5-Dehydro-4-deoxy-D-glucarate + H2O in the cytosol. Glucarate dehydratase (EC 4.2.1.40), encoded by k141_93_129 or k141_93_130.
- Galactitol 1-phosphate + NAD+ <=> H+ + NADH + D-Tagatose 6-phosphate in the cytosol. Galactitol-1-phosphate dehydrogenase (EC 1.1.1.251), encoded by k141_393_88 or k141_53_98.
- ATP + D-Tagatose 6-phosphate => ADP + H+ + D-Tagatose 1,6-biphosphate in the cytosol. Phosphofructokinase (EC 2.7.1.11, 2.7.1.144, 2.7.1.56), encoded by k141_191_40 or k141_53_102 or k141_53_760 or k141_53_94 or k141_53_96.
- Glycolate + Ubiquinone-8 => Glyoxylate + Ubiquinol-8 in the cytosol. Glycolate oxidase, encoded by k141_53_791.
- Glycolate + Menaquinone 8 => Glyoxylate + Menaquinol 8 in the cytosol. Glycolate oxidase, encoded by k141_53_791.
- 2-Demethylmenaquinone 8 + Glycolate => 2-Demethylmenaquinol 8 + Glyoxylate in the cytosol. Glycolate oxidase, encoded by k141_53_791.
- 3-Phosphohydroxypyruvate + H2O => Hydroxypyruvate + Phosphate in the cytosol. 3-phosphohydroxypyruvate phosphatase, encoded by k141_132_406.
- H+ + Hydroxypyruvate + NADH => (R)-Glycerate + NAD+ in the cytosol. Hydroxypyruvate reductase (NADH) (EC 1.1.1.26, 1.1.1.29, 1.1.1.81), encoded by k141_216_107 or k141_390_152 or k141_393_19 or k141_53_532.
- H+ + Hydroxypyruvate + NADPH => (R)-Glycerate + NADP+ in the cytosol. Hydroxypyruvate reductase (NADPH) (EC 1.1.1.79, 1.1.1.81), encoded by k141_216_107 or k141_393_19 or k141_53_532.
- H2O + Lactose => D-Galactose + D-Glucose in the cytosol. B-galactosidase (EC 3.2.1.108, 3.2.1.23), encoded by k141_324_70 or k141_53_330.
- H2O + Lactose => D-Galactose + D-Glucose in the periplasm. B-galactosidase (EC 3.2.1.108, 3.2.1.23), encoded by k141_53_330.
- L-Lyxose => L-Xylulose in the cytosol. Lyxose isomerase (EC 5.3.1.-), encoded by k141_191_51.
- ATP + L-Xylulose => ADP + H+ + L-Xylulose 5-phosphate in the cytosol. L-xylulokinase (EC 2.7.1.53), encoded by k141_342_104 or k141_63_137.
- D-Malate + NAD+ => CO2 + NADH + Pyruvate in the cytosol. Malate decarboxylating oxidoreductase (decarboxylating) (EC 1.1.1.83), encoded by k141_63_125.
- D-Mannonate + NAD+ <=> D-Fructuronate + H+ + NADH in the cytosol. Mannonate oxidoreductase (EC 1.1.1.57), encoded by k141_390_174 or k141_53_297.
- D-Glucuronate <=> D-Fructuronate in the cytosol. Glucuronate isomerase (D-glucuronate) (EC 5.3.1.12), encoded by k141_260_7.
- H2O + 2(alpha-D-Mannosyl-6-phosphate)-D-glycerate => (R)-Glycerate + D-Mannose 6-phosphate in the cytosol. 2-O-alpha-mannosyl-6-phosphate-D-glycerate hydrolase (EC 3.2.1.170), encoded by k141_3_45.
- H2O + D-Mannose 6-phosphate => D-Mannose + Phosphate in the cytosol. Mannose 6-phosphate phosphatase, encoded by k141_371_47 or k141_393_227 or k141_393_40 or k141_53_756.
- ATP + D-Mannose => ADP + H+ + D-Mannose 6-phosphate in the cytosol. Hexokinase (D-mannose:ATP) (EC 2.7.1.1, 2.7.1.7), encoded by k141_325_75 or k141_80_28.
- D-Mannose 1-phosphate <=> D-Mannose 6-phosphate in the cytosol. Phosphomannomutase (EC 5.4.2.8), encoded by k141_260_73 or k141_53_390.
- FAD + Isovaleryl-CoA <=> 3-Methylbut-2-enoyl-CoA + FADH2 in the cytosol. 3-Methylbutanoyl-CoA:(acceptor) 2,3-oxidoreductase (EC 1.3.8.4, 1.3.8.7, 1.3.99.10), no gene assigned.
- H2O + 1-O-methyl-Beta-D-glucuronate => D-Glucuronate + Methanol in the cytosol. 1-O-Methyl-Beta-D-glucuronidase, encoded by k141_324_70.
- Methanol + NAD+ <=> Formaldehyde + H+ + NADH in the cytosol. Alcohol dehydrogenase (methanol) (EC 1.1.1.244), encoded by k141_132_218 or k141_191_57 or k141_254_19 or k141_393_228 or k141_53_751.
- H+ + (S)-Methylmalonyl-CoA => CO2 + Propanoyl-CoA in the cytosol. Methylmalonyl-CoA decarboxylase (EC 4.1.1.41, 4.1.1.9), encoded by k141_390_134.
- D-Mannonate => 2-Dehydro-3-deoxy-D-gluconate + H2O in the cytosol. D-mannonate hydrolyase (EC 4.2.1.8), encoded by k141_53_298.
- 2-Oxobutanoate + CoA => Formate + Propanoyl-CoA in the cytosol. 2-Oxobutanoate formate lyase (EC 2.3.1.54), encoded by k141_324_219 or k141_330_100 or k141_371_48 or k141_388_82 or (k141_260_24 and k141_388_83) or (k141_324_218 and k141_324_219) or (k141_371_48 and k141_371_49) or (k141_388_82 and k141_388_83) or (k141_330_100 and k141_388_82 and k141_388_83).
- H+ + D-Lactaldehyde + NADPH => (R)-Propane-1,2-diol + NADP+ in the cytosol. Propane-1,2-diol:NADP+ 1-oxidoreductase (EC 1.1.1), encoded by k141_216_16 or k141_260_115 or k141_325_1 or k141_371_37.
- H+ + NADH + O2 + Phenylpropanoate => Cis-3-(3-carboxyethyl)-3,5-cyclohexadiene-1,2-diol + NAD+ in the cytosol. Phenylpropanoate Dioxygenase (EC 1.14.12.19), no gene assigned.
- Cis-3-(3-carboxyethyl)-3,5-cyclohexadiene-1,2-diol + NAD+ => 3-(2,3-Dihydroxyphenyl)propanoate + H+ + NADH in the cytosol. 2,3-dihydroxyphenylpropionate dehydrogenase (EC 1.3.1.87), no gene assigned.
- H2O + Alpha-D-Ribose 5-phosphate => Phosphate + D-Ribose in the periplasm. Ribose 5-phosphate phosphatase, encoded by k141_254_13.
- L-Rhamnose <=> L-Rhamnulose in the cytosol. L-rhamnose isomerase (EC 5.3.1.14), encoded by k141_191_51.
- ATP + L-Rhamnulose => ADP + H+ + L-Rhamnulose 1-phosphate in the cytosol. Rhamnulokinase (EC 2.7.1.5), encoded by k141_191_50.
- H2O + D-Ribulose 5-phosphate => Phosphate + D-Ribulose in the cytosol. Ribulose-5-Phosphate Phosphatase, encoded by k141_53_164.
- H2O + Sucrose => D-Fructose + D-Glucose in the cytosol. Sucrose hydrolyzing enzyme (EC 2.4.1.10, 2.4.1.4, 2.4.1.9, 3.2.1.10, 3.2.1.20, 3.2.1.26, 3.2.1.48), encoded by k141_132_112 or k141_141_2.
- ATP + D-Tagatose-1-phosphate => ADP + 3 H+ + D-Tagatose 1,6-biphosphate in the cytosol. D Tagatose 1 phosphate kinase, encoded by k141_53_760 or k141_53_94.
- 2-Oxoglutarate + O2 + Taurine => Aminoacetaldehyde + CO2 + H+ + Sulfite + Succinate in the cytosol. Taurine dioxygenase (EC 1.14.11.17), encoded by k141_325_51.
- H2O + Trehalose => 2 D-Glucose in the periplasm. Alpha,alpha-trehalase (periplasm) (EC 3.2.1.28), encoded by k141_132_432.
- H2O + UDP-N-acetyl-D-galactosamine => N-Acetyl-D-galactosamine 1-phosphate + 2 H+ + UMP in the periplasm. UDP-N-acetyl-D-galactosamine pyrophosphohydrolase (periplasm) (EC 3.6.1.45), encoded by k141_324_97.
- N-Acetyl-D-galactosamine 1-phosphate + H2O => N-Acetyl-D-galactosamine + Phosphate in the periplasm. N-acetyl-D-galactosamine 1-phosphatase (periplasm) (EC 3.1.3.10), no gene assigned.
- H2O + UDP-N-acetyl-D-glucosamine => N-Acetyl-D-glucosamine 1-phosphate + 2 H+ + UMP in the periplasm. UDP-N-acetyl-D-glucosamine pyrophosphohydrolase (periplasm) (EC 3.6.1.45), encoded by k141_324_97.
- H2O + UDPgalactose => Alpha-D-Galactose 1-phosphate + 2 H+ + UMP in the periplasm. UDPgalactose pyrophosphohydrolase (EC 3.6.1.45), encoded by k141_324_97.
- Alpha-D-Galactose 1-phosphate + H2O => D-Galactose + Phosphate in the periplasm. D-galactose 1-phosphatase (EC 3.1.3.94), encoded by k141_388_14.
- H2O + UDPglucose => D-Glucose 1-phosphate + 2 H+ + UMP in the periplasm. UDPglucose pyrophosphohydrolase (EC 3.6.1.45, 3.6.1.8, 3.6.1.9), encoded by k141_324_97.
- H2O + UDP-D-glucuronate => D-Glucuronate 1-phosphate + 2 H+ + UMP in the periplasm. UDP-D-glucuronate pyrophosphohydrolase (periplasm), encoded by k141_324_97.
- H2O + Uridine => D-Ribose + Uracil in the cytosol. Uridine hydrolase (EC 3.2.2.3), encoded by k141_390_26.
- FAD + Pentanoyl-CoA <=> FADH2 + Pent-2-enoyl-CoA in the cytosol. Acyl-CoA dehydrogenase (pentanoyl-CoA), encoded by k141_232_50 or k141_325_19.
- D-Xylose <=> D-Xylulose in the cytosol. Xylose isomerase (EC 5.3.1.5), encoded by k141_80_41.
- ATP + D-Xylulose => ADP + H+ + D-Xylulose 5-phosphate in the cytosol. Xylulokinase (EC 2.7.1.17), encoded by k141_63_137 or k141_80_42.

Subsystem: Alternate Carbon Metabolism